Purine metabolism in an organism or community that the file does not name
Subsystem of LF_bin_27_pep (JianfengLiu1/Biohydrogen_GEMs_iMeta), a genome-scale metabolic model of an organism or community that the file does not name. It holds 5 reactions and 6 genes.
The model file names no subsystems; reactions are grouped by the subsystem or pathway that their identifiers have in BiGG, VMH, KEGG or MetaCyc, so a group may be only a fragment of its pathway.

- DGDP + H+ + Phosphoenolpyruvate => DGTP + Pyruvate in the cytosol. DGTP:pyruvate 2-O-phosphotransferase, cytosol (EC 2.7.1.40), encoded by LF_bin_27_GM001239 or LF_bin_27_GM001326. Rhea 30791, 30792; KEGG R01858; MetaNetX MNXR95613.
- ATP + Deoxyadenosine => ADP + DAMP + H+ in the cytosol. Deoxyadenosine kinase (EC 2.7.1.145, 2.7.1.74, 2.7.1.76), encoded by LF_bin_27_GM000556 or LF_bin_27_GM002064. Rhea 23452, 23453; KEGG R02089; MetaNetX MNXR97079.
- ATP + Deoxyguanosine => ADP + DGMP + H+ in the cytosol. Deoxyguanosine kinase (EC 2.7.1.113, 2.7.1.145, 2.7.1.74), encoded by LF_bin_27_GM000556 or LF_bin_27_GM002064 or LF_bin_27_GM002065. Rhea 19201, 19202; KEGG R01967; MetaNetX MNXR97323.
- ATP + IDP <=> ADP + ITP in the cytosol. Nucleoside diphosphate kinase  ATPIDP (EC 2.7.4.6), encoded by LF_bin_27_GM001677. Rhea 30347, 30348; KEGG R00722; MetaNetX MNXR101941.
- DADP + H+ + Phosphoenolpyruvate => DATP + Pyruvate in the cytosol. DATP:pyruvate O2-phosphotransferase Purine metabolism EC:2.7.1.40, encoded by LF_bin_27_GM001326. Rhea 30727, 30728; KEGG R01138; MetaNetX MNXR97145.